D-Glutamine and D-glutamate metabolism in Campylobacter jejuni 32488
Subsystem of 1338035.3 (emmamglass/PATHGENN), a genome-scale metabolic model of Campylobacter jejuni 32488. It holds 3 reactions and 3 genes.
The model file names no subsystems; reactions are grouped by the subsystem or pathway that their identifiers have in BiGG, VMH, KEGG or MetaCyc, so a group may be only a fragment of its pathway.
The model names genes by KEGG entries, such as cjz:M635_00980. These are probably homologs, not this organism's own genes.

- ATP + L-Alanine + UDP-MurNAc => ADP + Phosphate + H+ + UDP-N-acetylmuramoyl-L-alanine in the cytosol. UDP-N-acetylmuramate:L-alanine ligase (ADP-forming) (EC 6.3.2.8), encoded by cjz:M635_00980.
- UDP-N-acetylmuramoyl-L-alanine + ATP + D-Glutamate => UDP-N-acetylmuramoyl-L-alanyl-D-glutamate + ADP + Phosphate + H+ in the cytosol. UDP-N-acetylmuramoyl-L-alanine:D-glutamate ligase(ADP-forming) (EC 6.3.2.9), encoded by cjz:M635_06500.
- L-Glutamate <=> D-Glutamate in the cytosol. Glutamate Racemase (EC 5.1.1.3), encoded by cjz:M635_03950.